# Sulfur relay system - Elizabethkingia sp. JS20170427COW
KEGG pathway elt04122
Organism: Elizabethkingia sp. JS20170427COW (Prokaryotes > Bacteria > Bacteroidota > Elizabethkingia)
Genes are placed on KEGG's reference pathway by orthology. The organism may not use every step.
Class: Genetic Information Processing > Folding, sorting and degradation

Ubiquitin and ubiquitin-like proteins (Ubls) are signalling messengers that control many cellular functions, such as cell proliferation, apoptosis, and DNA repair. It is suggested that Ub-protein modification evolved from prokaryotic sulfurtransfer systems. Molybdenum cofactor (Moco) and thiamin are sulfur-containing cofactors whose biosynthesis includes a key sulfur transfer step that uses unique sulfur carrier proteins, MoaD and ThiS. Ubiquitin, MoaD, and ThiS are all structurally related proteins whose C-termini are activated through adenylation by homologous E1-like enzymes. s2T biosynthesis may share similar chemistry with Moco and thiamin synthesis. In Saccharomyces cerevisiae, Urm1 and Uba4 function as part of a ubl protein conjugation system, though they have sequence homology to bacterial sulfur-transfer enzymes and the ability to function in sulfur transfer.

Interactions and regulation (reference wiring, genes placed by orthology):
- FGE20_01425 [iscS] activates FGE20_09865 [moeB].

Genes:
- FGE20_01425: cysteine desulfurase [K04487; EC 2.8.1.7]
- mnmA (FGE20_04500): tRNA 2-thiouridine(34) synthase MnmA [K00566; EC 2.8.1.13]
- FGE20_09865: HesA/MoeB/ThiF family protein [K21029; EC 2.7.7.80]
- thiS (FGE20_09900): sulfur carrier protein ThiS [K03154]
